CMP-8-amino-3,8-dideoxy-D-manno-octulosonate biosynthesis in an organism or community that the file does not name
Subsystem of SRR22360833_bin.12 (ParkinsonLab/Chicken_microbiome), a genome-scale metabolic model of an organism or community that the file does not name. It holds 3 reactions and 2 genes.

1. D-arabinose-5-phosphate aldose-ketose-isomerase (rxn01117_c0), EC 5.3.1.13
   D-Arabinose5-phosphate ⇌ D-Ribulose5-phosphate  (cytosol)
   Genes: k141_22530_20230_21183

2. phosphoenolpyruvate:D-arabinose-5-phosphate C-(1-carboxyvinyl)transferase (phosphate-hydrolysing, 2-carboxy-2-oxoethyl-forming) (rxn02331_c0), EC 2.5.1.55, 4.1.2.16
   H2O + Phosphoenolpyruvate + D-Arabinose5-phosphate → Phosphate + 3-Deoxy-D-manno-octulosonate8-phosphate  (cytosol)
   Genes: k141_22530_19452_20249

3. 3-Deoxy-D-manno-octulosonate-8-phosphate 8-phosphohydrolase (rxn02404_c0), EC 3.1.3.45
   H2O + 3-Deoxy-D-manno-octulosonate8-phosphate → Phosphate + KDO  (cytosol)

Genes: k141_22530_20230_21183, k141_22530_19452_20249